Pyrimidine synthesis in Peptoniphilus nov ERR2221395
Subsystem of AGORA2 Peptoniphilus nov ERR2221395, a genome-scale metabolic model of Peptoniphilus nov ERR2221395, version 2.01. It holds 23 reactions and 15 genes.
Reactions are grouped by the subsystem they have in other AGORA2 strains.

reaction | equation | compartment | EC | gene rule | PMID
CBPS: Carbamoyl-Phosphate Synthase (Glutamine-Hydrolysing) | 2 ATP + L-glutamine + H2O + Bicarbonate -> 2 ADP + Carbamoyl phosphate + L-glutamate + 2 H+ + phosphate | cytoplasm | 6.3.5.5 | ERR2221395.contigs.RAST.CDS.988 and unknown gene | -
ASPCT: aspartate carbamoyltransferase | L-aspartate + Carbamoyl phosphate -> N-Carbamoyl-L-aspartate + H+ + phosphate | cytoplasm | 2.1.3.2 | ERR2221395.contigs.RAST.CDS.992 | -
DHORTS: Dihydroorotase | (S)-dihydroorotate + H2O <-> N-Carbamoyl-L-aspartate + H+ | cytoplasm | 3.5.2.3 | ERR2221395.contigs.RAST.CDS.18 | -
CTPS2: CTP Synthase (Glutamine) | ATP + L-glutamine + H2O + UTP -> ADP + CTP + L-glutamate + 2 H+ + phosphate | cytoplasm | 6.3.4.2 | ERR2221395.contigs.RAST.CDS.495 | -
DHORD2: dihydoorotic acid dehydrogenase (quinone8) | (S)-dihydroorotate + Ubiquinone-8 -> Orotate + Ubiquinol-8 | cytoplasm | 1.3.5.2 | ERR2221395.contigs.RAST.CDS.990 and ERR2221395.contigs.RAST.CDS.991 | -
OROTPT: Orotidine-5-phosphate pyrophosphate phosphoribosyltransferase | Orotate + 5-Phospho-alpha-D-ribose 1-diphosphate -> Orotidine 5-phosphate + Diphosphate | cytoplasm | 2.4.2.10 | ERR2221395.contigs.RAST.CDS.1163 | -
OMPDC: Orotidine-5-Phosphate Decarboxylase | H+ + Orotidine 5-phosphate -> CO2 + UMP | cytoplasm | 4.1.1.23 | ERR2221395.contigs.RAST.CDS.1162 | -
DHORD5: dihydroorotic acid (menaquinone-8) | (S)-dihydroorotate + Menaquinone 8 -> Menaquinol 8 + Orotate | cytoplasm | 1.3.5.2 | ERR2221395.contigs.RAST.CDS.990 and ERR2221395.contigs.RAST.CDS.991 | -
URIK1: Uridine Kinase (ATP:Uridine) | ATP + Uridine -> ADP + H+ + UMP | cytoplasm | 2.7.1.213, 2.7.1.48 | ERR2221395.contigs.RAST.CDS.1637 | -
URIK10: cytidine kinase (dCTP:Cytidine) | Cytidine + dCTP -> CMP + dCDP + H+ | cytoplasm | 2.7.1.48 | ERR2221395.contigs.RAST.CDS.1637 | -
URIK11: cytidine kinase (dUTP:Cytidine) | Cytidine + dUTP -> CMP + dUDP + H+ | cytoplasm | 2.7.1.48 | ERR2221395.contigs.RAST.CDS.1637 | -
URIK12: cytidine kinase (dATP:Cytidine) | Cytidine + dATP -> CMP + dADP + H+ | cytoplasm | 2.7.1.48 | ERR2221395.contigs.RAST.CDS.1637 | -
URIK13: cytidine kinase (dGTP:Cytidine) | Cytidine + dGTP -> CMP + dGDP + H+ | cytoplasm | 2.7.1.48 | ERR2221395.contigs.RAST.CDS.1637 | -
URIK14: cytidine kinase (dTTP:Cytidine) | Cytidine + dTTP -> CMP + dTDP + H+ | cytoplasm | 2.7.1.48 | ERR2221395.contigs.RAST.CDS.1637 | -
URIK2: uridine kinase (GTP:Uridine) | GTP + Uridine -> GDP + H+ + UMP | cytoplasm | 2.7.1.48 | ERR2221395.contigs.RAST.CDS.1637 | -
URIK3: uridine kinase (ITP:Uridine) | ITP(3-) + Uridine -> H+ + IDP(3-) + UMP | cytoplasm | 2.7.1.48 | ERR2221395.contigs.RAST.CDS.1637 | -
URIK4: uridine kinase (UTP:Uridine) | Uridine + UTP -> H+ + UDP + UMP | cytoplasm | 2.7.1.48 | ERR2221395.contigs.RAST.CDS.1637 | -
URIK5: uridine kinase (dCTP:Uridine) | dCTP + Uridine -> dCDP + H+ + UMP | cytoplasm | 2.7.1.48 | ERR2221395.contigs.RAST.CDS.1637 | -
URIK6: uridine kinase (dUTP:Uridine) | dUTP + Uridine -> dUDP + H+ + UMP | cytoplasm | 2.7.1.48 | ERR2221395.contigs.RAST.CDS.1637 | -
URIK7: uridine kinase (dATP:Uridine) | dATP + Uridine -> dADP + H+ + UMP | cytoplasm | 2.7.1.48 | ERR2221395.contigs.RAST.CDS.1637 | -
URIK8: uridine kinase (dGTP:Uridine) | dGTP + Uridine -> dGDP + H+ + UMP | cytoplasm | 2.7.1.48 | ERR2221395.contigs.RAST.CDS.1637 | -
URIK9: uridine kinase (dTTP:Uridine) | dTTP + Uridine -> dTDP + H+ + UMP | cytoplasm | 2.7.1.48 | ERR2221395.contigs.RAST.CDS.1637 | -
YUMPS: yUMP synthetase | alpha-D-Ribose 5-phosphate + uracil <-> H2O + Pseudouridine 5-phosphate | cytoplasm | 4.2.1.70 | (ERR2221395.contigs.RAST.CDS.980 and ERR2221395.contigs.RAST.CDS.593) or (unknown gene and (ERR2221395.contigs.RAST.CDS.1002 or ERR2221395.contigs.RAST.CDS.1454) and unknown gene and ERR2221395.contigs.RAST.CDS.756 and ERR2221395.contigs.RAST.CDS.1678 and unknown gene) | -

Genes: ERR2221395.contigs.RAST.CDS.992, ERR2221395.contigs.RAST.CDS.988, ERR2221395.contigs.RAST.CDS.495, ERR2221395.contigs.RAST.CDS.990, ERR2221395.contigs.RAST.CDS.991, ERR2221395.contigs.RAST.CDS.18, ERR2221395.contigs.RAST.CDS.1162, ERR2221395.contigs.RAST.CDS.1163, ERR2221395.contigs.RAST.CDS.1637, ERR2221395.contigs.RAST.CDS.980, ERR2221395.contigs.RAST.CDS.593, ERR2221395.contigs.RAST.CDS.1002, ERR2221395.contigs.RAST.CDS.1454, ERR2221395.contigs.RAST.CDS.756, ERR2221395.contigs.RAST.CDS.1678